CMP phosphorylation in Enterobacter hormaechei
Subsystem of Enterobacter-Hormaechei (paromita98/RECONSTRUCTION-OF-GENOME-SCALE-METABOLIC-MODEL), a genome-scale metabolic model of Enterobacter hormaechei. It holds 14 reactions and 3 genes.

1. ATP:2'-deoxy-5-hydroxymethylcytidine-5'-diphosphate phosphotransferase, EC 2.7.4.6
   ATP + 2'-Deoxy-5-hydroxymethylcytidine-5'-diphosphate ⇌ ADP + 2'-Deoxy-5-hydroxymethylcytidine-5'-triphosphate  (cytosol)
   Genes: NZ_CP035385_1_3458865_3458437
   KEGG R00139; MetaNetX MNXR106405

2. ATP:UDP phosphotransferase, EC 2.7.4.6
   ATP + UDP ⇌ ADP + UTP  (cytosol)
   Genes: NZ_CP035385_1_3458865_3458437
   KEGG R00156; MetaNetX MNXR101935

3. ATP:GDP phosphotransferase, EC 2.7.4.6
   ATP + GDP ⇌ ADP + GTP  (cytosol)
   Genes: NZ_CP035385_1_3458865_3458437
   KEGG R00330; MetaNetX MNXR96119

4. ATP:nucleoside-diphosphate phosphotransferase, EC 2.7.4.6
   ATP + NDP ⇌ ADP + NTP  (cytosol)
   Genes: NZ_CP035385_1_3458865_3458437
   KEGG R00331; MetaNetX MNXR106478

5. ATP:CMP phosphotransferase, EC 2.7.4.22, 2.7.4.14, 2.7.4.5
   H+ + ATP + CMP → ADP + CDP  (cytosol)
   Genes: NZ_CP035385_1_1557378_1558049 or NZ_CP035385_1_817985_818704
   KEGG R00512; MetaNetX MNXR97047

6. ATP:CDP phosphotransferase, EC 2.7.4.6
   ATP + CDP ⇌ ADP + CTP  (cytosol)
   Genes: NZ_CP035385_1_3458865_3458437
   KEGG R00570; MetaNetX MNXR101936

7. ATP:IDP phosphotransferase, EC 2.7.4.6
   ATP + IDP ⇌ ADP + ITP  (cytosol)
   Genes: NZ_CP035385_1_3458865_3458437
   KEGG R00722; MetaNetX MNXR101941

8. ATP:dADP phosphotransferase, EC 2.7.4.6
   ATP + dADP ⇌ ADP + dATP  (cytosol)
   Genes: NZ_CP035385_1_3458865_3458437
   KEGG R01137; MetaNetX MNXR101940

9. ATP:dCMP phosphotransferase, EC 2.7.4.22, 2.7.4.14, 2.7.4.5
   H+ + ATP + dCMP ⇌ ADP + dCDP  (cytosol)
   Genes: NZ_CP035385_1_1557378_1558049 or NZ_CP035385_1_817985_818704
   KEGG R01665; MetaNetX MNXR97053

10. ATP:dCDP phosphotransferase, EC 2.7.4.6
   ATP + dCDP ⇌ ADP + dCTP  (cytosol)
   Genes: NZ_CP035385_1_3458865_3458437
   KEGG R02326; MetaNetX MNXR101939

11. ATP:dGDP phosphotransferase, EC 2.7.4.6
   ATP + dGDP ⇌ ADP + dGTP  (cytosol)
   Genes: NZ_CP035385_1_3458865_3458437
   KEGG R01857; MetaNetX MNXR96118

12. ATP:dTDP phosphotransferase, EC 2.7.4.6
   ATP + dTDP ⇌ ADP + TTP  (cytosol)
   Genes: NZ_CP035385_1_3458865_3458437
   KEGG R02093; MetaNetX MNXR101937

13. ATP:dUDP phosphotransferase, EC 2.7.4.6
   ATP + dUDP ⇌ ADP + dUTP  (cytosol)
   Genes: NZ_CP035385_1_3458865_3458437
   KEGG R02331; MetaNetX MNXR101938

14. ATP:dIDP phosphotransferase, EC 2.7.4.6
   ATP + dIDP ⇌ ADP + dITP  (cytosol)
   Genes: NZ_CP035385_1_3458865_3458437
   KEGG R03530; MetaNetX MNXR101934

Genes: NZ_CP035385_1_3458865_3458437, NZ_CP035385_1_1557378_1558049, NZ_CP035385_1_817985_818704